A KEGG organism pathway
Organism: Ciconia boyciana (Oriental stork) (Eukaryotes > Animals > Birds > other Neoaves)
Projected from a reference pathway through KEGG orthologs, so not all of it need apply to this organism.
Only part of this genome's gene assignments is listed here. (part 5 of 13)

[Reaction sequence 59]
(4) 1,2-Diacyl-sn-glycerol <=> Triacylglycerol. Triacylglycerol + CoA <=> 1,2-Diacyl-sn-glycerol + Acyl-CoA (R02251, EC 2.3.1.20). Catalysed by diacylglycerol O-acyltransferase 1: DGAT1 (140648684); diacylglycerol O-acyltransferase 2: DGAT2 (140648914), 140658594; 2-acylglycerol O-acyltransferase 3: 140645264.

[Reaction sequence 60]
(1) D-Fructose 6-phosphate <=> D-Glucosamine 6-phosphate. L-Glutamine + D-Fructose 6-phosphate <=> L-Glutamate + D-Glucosamine 6-phosphate (R00768, EC 2.6.1.16). Catalysed by glutamine---fructose-6-phosphate transaminase (isomerizing): GFPT1 (140643928), GFPT2 (140656888).
(2) D-Glucosamine 6-phosphate <=> N-Acetyl-D-glucosamine 6-phosphate. Acetyl-CoA + D-Glucosamine 6-phosphate <=> CoA + N-Acetyl-D-glucosamine 6-phosphate (R02058, EC 2.3.1.4). Catalysed by glucosamine-phosphate N-acetyltransferase: GNPNAT1 (140653367).
(3) N-Acetyl-D-glucosamine 6-phosphate <=> N-Acetyl-alpha-D-glucosamine 1-phosphate (R08193, EC 5.4.2.3). Catalysed by phosphoacetylglucosamine mutase: PGM3 (140648904).
(4) N-Acetyl-alpha-D-glucosamine 1-phosphate <=> UDP-N-acetyl-alpha-D-glucosamine. UTP + N-Acetyl-alpha-D-glucosamine 1-phosphate <=> Diphosphate + UDP-N-acetyl-alpha-D-glucosamine (R00416, EC 2.7.7.23). Catalysed by UDP-N-acetylglucosamine/UDP-N-acetylgalactosamine diphosphorylase: UAP1 (140654501), UAP1L1 (140661242).

[Reaction sequence 61]
(1) L-Ornithine <=> L-Glutamate 5-semialdehyde. L-Ornithine + 2-Oxoglutarate <=> L-Glutamate 5-semialdehyde + L-Glutamate (R00667, EC 2.6.1.13). Catalysed by ornithine--oxo-acid transaminase: OAT (140655432).
(2) L-Glutamate 5-semialdehyde <=> (S)-1-Pyrroline-5-carboxylate. L-Glutamate 5-semialdehyde <=> (S)-1-Pyrroline-5-carboxylate + H2O (R03314). Non-enzymatic.
(3) (S)-1-Pyrroline-5-carboxylate <=> L-Proline. L-Proline + NAD+ <=> (S)-1-Pyrroline-5-carboxylate + NADH + H+ (R01248, EC 1.5.1.2). Catalysed by pyrroline-5-carboxylate reductase: PYCR3 (140646805), PYCR1 (140660240). Alternatively: L-Proline + NADP+ <=> (S)-1-Pyrroline-5-carboxylate + NADPH + H+ (R01251, EC 1.5.1.2). Catalysed by pyrroline-5-carboxylate reductase: PYCR3, PYCR1.
(4) L-Proline <=> (S)-1-Pyrroline-5-carboxylate. L-Proline + Quinone <=> (S)-1-Pyrroline-5-carboxylate + Hydroquinone (R01253, EC 1.5.5.2). Catalysed by proline dehydrogenase: PRODH (140660024).

[Reaction sequence 62]
(1) C22970 <=> C22971. C22970 + H2O <=> C22971 + Hexadecanoic acid (R13398, EC 3.-.-.-). Catalysed by GPI inositol-deacylase: PGAP1 (140657726).
(2) C22971 <=> C22963. C22971 + H2O <=> C22963 + Ethanolamine phosphate (R13399, EC 3.1.-.-). Catalysed by ethanolamine phosphate phosphodiesterase: MPPE1 (140647769).
(3) C22963 <=> C22964. C22963 + H2O <=> C22964 + Unsaturated fatty acid (R13394, EC 3.1.1.-). Catalysed by post-GPI attachment to proteins factor 3: PGAP3 (140662353).
(4) C22964 <=> C22965. C22964 + Stearoyl-CoA <=> C22965 + CoA (R13396, EC 2.3.1.-). Catalysed by post-GPI attachment to proteins factor 2: PGAP2 (140646695).

[Reaction sequence 63]
(1) 3-Phospho-D-glycerate <=> 3-Phosphonooxypyruvate. 3-Phospho-D-glycerate + NAD+ <=> 3-Phosphonooxypyruvate + NADH + H+ (R01513, EC 1.1.1.95). Catalysed by D-3-phosphoglycerate dehydrogenase / 2-oxoglutarate reductase: PHGDH (140654042).
(2) 3-Phosphonooxypyruvate <=> O-Phospho-L-serine. O-Phospho-L-serine + 2-Oxoglutarate <=> 3-Phosphonooxypyruvate + L-Glutamate (R04173, EC 2.6.1.52). Catalysed by phosphoserine aminotransferase: PSAT1 (140650591).
(3) O-Phospho-L-serine <=> L-Serine. O-Phospho-L-serine + H2O <=> L-Serine + Orthophosphate (R00582, EC 3.1.3.3). Catalysed by phosphoserine phosphatase: PSPH (140661052).

[Reaction sequence 64]
(1) L-Glutamate <=> 4-Aminobutanoate. L-Glutamate <=> 4-Aminobutanoate + CO2 (R00261, EC 4.1.1.15). Catalysed by glutamate decarboxylase: GAD2 (140647160), GAD1 (140657407).
(2) 4-Aminobutanoate <=> Succinate semialdehyde. 4-Aminobutanoate + 2-Oxoglutarate <=> Succinate semialdehyde + L-Glutamate (R01648, EC 2.6.1.19). Catalysed by 4-aminobutyrate aminotransferase / (S)-3-amino-2-methylpropionate transaminase: ABAT (140659047).
(3) Succinate semialdehyde <=> Succinate. Succinate semialdehyde + NAD+ + H2O <=> Succinate + NADH + H+ (R00713, EC 1.2.1.24). Catalysed by succinate-semialdehyde dehydrogenase: ALDH5A1 (140648043).

[Reaction sequence 65]
(1) Dimethylallyl diphosphate + Isopentenyl diphosphate <=> Geranyl diphosphate. Dimethylallyl diphosphate + Isopentenyl diphosphate <=> Diphosphate + Geranyl diphosphate (R01658, EC 2.5.1.1). Catalysed by farnesyl diphosphate synthase: FDPS (140644095); geranylgeranyl diphosphate synthase, type III: GGPS1 (140649349).
(2) Geranyl diphosphate + Isopentenyl diphosphate <=> trans,trans-Farnesyl diphosphate. Geranyl diphosphate + Isopentenyl diphosphate <=> Diphosphate + trans,trans-Farnesyl diphosphate (R02003, EC 2.5.1.10). Catalysed by farnesyl diphosphate synthase: FDPS; geranylgeranyl diphosphate synthase, type III: GGPS1.
(3) trans,trans-Farnesyl diphosphate + Isopentenyl diphosphate <=> Geranylgeranyl diphosphate. trans,trans-Farnesyl diphosphate + Isopentenyl diphosphate <=> Diphosphate + Geranylgeranyl diphosphate (R02061, EC 2.5.1.29). Catalysed by geranylgeranyl diphosphate synthase, type III: GGPS1.

[Reaction sequence 66]
(1) 1D-myo-Inositol 1,3,4-trisphosphate <=> 1D-myo-Inositol 1,3,4,6-tetrakisphosphate. ATP + 1D-myo-Inositol 1,3,4-trisphosphate <=> ADP + 1D-myo-Inositol 1,3,4,6-tetrakisphosphate (R03429, EC 2.7.1.159). Catalysed by inositol-1,3,4-trisphosphate 5/6-kinase / inositol-tetrakisphosphate 1-kinase: ITPK1 (140652796).
(2) 1D-myo-Inositol 1,3,4,6-tetrakisphosphate <=> 1D-myo-Inositol 1,3,4,5,6-pentakisphosphate. ATP + 1D-myo-Inositol 1,3,4,6-tetrakisphosphate <=> ADP + 1D-myo-Inositol 1,3,4,5,6-pentakisphosphate (R03478, EC 2.7.1.140). Catalysed by inositol-polyphosphate multikinase: IPMK (140655283).
(3) 1D-myo-Inositol 1,3,4,5,6-pentakisphosphate <=> Phytic acid. Phytic acid + ADP <=> 1D-myo-Inositol 1,3,4,5,6-pentakisphosphate + ATP (R05202, EC 2.7.1.158). Catalysed by inositol-pentakisphosphate 2-kinase: IPPK (140658054).

[Reaction sequence 67]
(1) (Gal)2 (GlcA)1 (Xyl)1 (Ser)1 <=> (Gal)2 (GalNAc)1 (GlcA)1 (Xyl)1 (Ser)1. UDP-N-acetyl-D-galactosamine + G00157 <=> UDP + G00158 (R05929, EC 2.4.1.174). Catalysed by chondroitin sulfate N-acetylgalactosaminyltransferase 1/2: CSGALNACT1 (140652422), CSGALNACT2 (140656201).
(2) (Gal)2 (GalNAc)1 (GlcA)1 (Xyl)1 (Ser)1 <=> (Gal)2 (GalNAc)1 (GlcA)2 (Xyl)1 (Ser)1. UDP-D-glucuronate + G00158 <=> UDP + G00159 (R05931, EC 2.4.1.226). Catalysed by chondroitin polymerizing factor: CHPF (140657308); chondroitin polymerizing factor 2: CHPF2 (140648666); chondroitin sulfate synthase: CHSY3 (140651050), CHSY1 (140655459).
(3) (Gal)2 (GalNAc)1 (GlcA)2 (Xyl)1 (Ser)1 <=> (Gal)2 (GalNAc)2 (GlcA)2 (Xyl)1 (Ser)1. UDP-N-acetyl-D-galactosamine + G00159 <=> UDP + G00160 (R05932, EC 2.4.1.175). Catalysed by chondroitin polymerizing factor: CHPF; chondroitin sulfate synthase: CHSY3, CHSY1.

[Reaction sequence 68]
(1) (Gal)2 (GlcA)1 (Xyl)1 (Ser)1 <=> (Gal)2 (GlcA)1 (GlcNAc)1 (Xyl)1 (Ser)1. UDP-N-acetyl-D-glucosamine + G00157 <=> UDP + G00162 (R05930, EC 2.4.1.223). Catalysed by alpha-1,4-N-acetylglucosaminyltransferase EXTL2: EXTL2 (140654075); alpha-1,4-N-acetylglucosaminyltransferase EXTL3: EXTL3 (140650205).
(2) (Gal)2 (GlcA)1 (GlcNAc)1 (Xyl)1 (Ser)1 <=> (Gal)2 (GlcA)2 (GlcNAc)1 (Xyl)1 (Ser)1. UDP-D-glucuronate + G00162 <=> UDP + G00163 (R05935, EC 2.4.1.225). Catalysed by glucuronyl/N-acetylglucosaminyl transferase EXT1: EXT1 (140647417), EXTL1 (140662177); glucuronyl/N-acetylglucosaminyl transferase EXT2: EXT2 (140652706).
(3) (Gal)2 (GlcA)2 (GlcNAc)1 (Xyl)1 (Ser)1 <=> (Gal)2 (GlcA)2 (GlcNAc)2 (Xyl)1 (Ser)1. UDP-N-acetyl-D-glucosamine + G00163 <=> UDP + G00164 (R05936, EC 2.4.1.224). Catalysed by alpha-1,4-N-acetylglucosaminyltransferase EXTL3: EXTL3.

[Reaction sequence 69]
(1) L-Arginine <=> Guanidinoacetate. L-Arginine + Glycine <=> L-Ornithine + Guanidinoacetate (R00565, EC 2.1.4.1). Catalysed by glycine amidinotransferase: GATM (140655494).
(2) Guanidinoacetate <=> Creatine. S-Adenosyl-L-methionine + Guanidinoacetate <=> S-Adenosyl-L-homocysteine + Creatine (R01883, EC 2.1.1.2). Catalysed by guanidinoacetate N-methyltransferase: GAMT (140643511).
(3) Creatine <=> Phosphocreatine. ATP + Creatine <=> ADP + Phosphocreatine (R01881, EC 2.7.3.2). Catalysed by creatine kinase: CKMT2 (140650682), CKB (140652988), 140655306; creatine kinase M-type: CKM (140645449).
(4) Phosphocreatine <=> Creatinine. Phosphocreatine <=> Creatinine + Orthophosphate (R07420). Non-enzymatic.

[Reaction sequence 70]
(1) L-Glutamate <=> L-Glutamyl 5-phosphate. ATP + L-Glutamate <=> ADP + L-Glutamyl 5-phosphate (R00239, EC 2.7.2.11). Catalysed by delta-1-pyrroline-5-carboxylate synthetase: ALDH18A1 (140656232).
(2) L-Glutamyl 5-phosphate <=> L-Glutamate 5-semialdehyde. L-Glutamate 5-semialdehyde + Orthophosphate + NADP+ <=> L-Glutamyl 5-phosphate + NADPH + H+ (R03313, EC 1.2.1.41). Catalysed by delta-1-pyrroline-5-carboxylate synthetase: ALDH18A1.
(3) L-Glutamate 5-semialdehyde <=> (S)-1-Pyrroline-5-carboxylate. L-Glutamate 5-semialdehyde <=> (S)-1-Pyrroline-5-carboxylate + H2O (R03314). Non-enzymatic.
(4) (S)-1-Pyrroline-5-carboxylate <=> L-Proline. Reaction R01251 (PYCR3, PYCR1), as in step 3 of reaction sequence 61.

[Reaction sequence 71]
(1) Triacylglycerol <=> 1,2-Diacyl-sn-glycerol. Triacylglycerol + H2O <=> 1,2-Diacyl-sn-glycerol + Fatty acid (R02250, EC 3.1.1.3). Catalysed by bile salt-stimulated lipase: CEL (140661373); pancreatic triacylglycerol lipase: 140655447; pancreatic lipase-related protein 3: 140656139; patatin-like phospholipase domain-containing protein 2: PNPLA2 (140652974), 140658048; hepatic triacylglycerol lipase: LIPC (140655516); endothelial lipase: LIPG (140650979).
(2) 1,2-Diacyl-sn-glycerol <=> 1-Acylglycerol. 1,2-Diacyl-sn-glycerol + H2O <=> 1-Acylglycerol + Fatty acid (R02687, EC 3.1.1.3). Catalysed by bile salt-stimulated lipase: CEL; pancreatic triacylglycerol lipase: 140655447; pancreatic lipase-related protein 3: 140656139; patatin-like phospholipase domain-containing protein 2: PNPLA2, 140658048; hepatic triacylglycerol lipase: LIPC; endothelial lipase: LIPG.
(3) 1-Acylglycerol <=> Glycerol. 1-Acylglycerol + H2O <=> Glycerol + Fatty acid (R01351, EC 3.1.1.23). Catalysed by acylglycerol lipase: MGLL (140658135); abhydrolase domain-containing protein 16A: ABHD16A (140644901).

[Reaction sequence 72]
(1) Propanoyl-CoA <=> (S)-Methylmalonyl-CoA. ATP + Propanoyl-CoA + HCO3- <=> ADP + Orthophosphate + (S)-Methylmalonyl-CoA (R01859, EC 6.4.1.3). Catalysed by propionyl-CoA carboxylase alpha subunit: PCCA (140646277); propionyl-CoA carboxylase beta subunit: PCCB (140654182).
(2) (S)-Methylmalonyl-CoA <=> (R)-Methylmalonyl-CoA. (R)-Methylmalonyl-CoA <=> (S)-Methylmalonyl-CoA (R02765, EC 5.1.99.1). Catalysed by methylmalonyl-CoA/ethylmalonyl-CoA epimerase: MCEE (140655454).
(3) (R)-Methylmalonyl-CoA <=> Succinyl-CoA (R00833, EC 5.4.99.2). Catalysed by methylmalonyl-CoA mutase: MMUT (140650248).

[Reaction sequence 73]
(1) Choline <=> Betaine aldehyde. Choline + Acceptor <=> Betaine aldehyde + Reduced acceptor (R01025, EC 1.1.99.1). Catalysed by choline dehydrogenase: CHDH (140658040).
(2) Betaine aldehyde <=> Betaine. Betaine aldehyde + NAD+ + H2O <=> Betaine + NADH + 2 H+ (R02565, EC 1.2.1.8). Catalysed by aldehyde dehydrogenase family 7 member A1: ALDH7A1. Alternatively: Betaine aldehyde + NADP+ + H2O <=> Betaine + NADPH + 2 H+ (R02566, EC 1.2.1.8). Catalysed by aldehyde dehydrogenase family 7 member A1: ALDH7A1.

[Reaction sequence 74]
(1) Lactosylceramide <=> GM3. CMP-N-acetylneuraminate + Lactosylceramide <=> CMP + GM3 (R05937, EC 2.4.3.9). Catalysed by lactosylceramide alpha-2,3-sialyltransferase (sialyltransferase 9): ST3GAL5 (140651871).
(2) GM3 <=> GD3. CMP-N-acetylneuraminate + GM3 <=> CMP + GD3 (R05940, EC 2.4.3.8). Catalysed by alpha-N-acetylneuraminate alpha-2,8-sialyltransferase (sialyltransferase 8A): ST8SIA1 (140657709).
(3) GD3 <=> GT3. CMP-N-acetylneuraminate + GD3 <=> CMP + GT3 (R05947, EC 2.4.3.8). Catalysed by alpha-N-acetyl-neuraminate alpha-2,8-sialyltransferase (sialyltransferase 8E): ST8SIA5 (140650612); alpha-N-acetylneuraminate alpha-2,8-sialyltransferase (sialyltransferase 8A): ST8SIA1.

[Reaction sequence 75]
(1) Choline <=> Choline phosphate. ATP + Choline <=> ADP + Choline phosphate (R01021, EC 2.7.1.32). Catalysed by choline/ethanolamine kinase: CHKB (140649250), CHKA (140653069).
(2) Choline phosphate <=> CDP-choline. CTP + Choline phosphate <=> Diphosphate + CDP-choline (R01890, EC 2.7.7.15). Catalysed by choline-phosphate cytidylyltransferase: PCYT1B (140645275), PCYT1A (140654302).
(3) CDP-choline <=> Phosphatidylcholine. CDP-choline + 1,2-Diacyl-sn-glycerol <=> CMP + Phosphatidylcholine (R01321, EC 2.7.8.2). Catalysed by diacylglycerol cholinephosphotransferase: CHPT1 (140656207); choline/ethanolamine phosphotransferase: CEPT1 (140643304).

[Reaction sequence 76]
(1) Phosphatidylethanolamine <=> Phosphatidyl-N-methylethanolamine. S-Adenosyl-L-methionine + Phosphatidylethanolamine <=> S-Adenosyl-L-homocysteine + Phosphatidyl-N-methylethanolamine (R02056, EC 2.1.1.17). Catalysed by phosphatidylethanolamine/phosphatidyl-N-methylethanolamine N-methyltransferase: PEMT (140658969).
(2) Phosphatidyl-N-methylethanolamine <=> Phosphatidyl-N-dimethylethanolamine. S-Adenosyl-L-methionine + Phosphatidyl-N-methylethanolamine <=> S-Adenosyl-L-homocysteine + Phosphatidyl-N-dimethylethanolamine (R03424, EC 2.1.1.71). Catalysed by phosphatidylethanolamine/phosphatidyl-N-methylethanolamine N-methyltransferase: PEMT.
(3) Phosphatidyl-N-dimethylethanolamine <=> Phosphatidylcholine. S-Adenosyl-L-methionine + Phosphatidyl-N-dimethylethanolamine <=> S-Adenosyl-L-homocysteine + Phosphatidylcholine (R01320, EC 2.1.1.71). Catalysed by phosphatidylethanolamine/phosphatidyl-N-methylethanolamine N-methyltransferase: PEMT.

[Reaction sequence 77 (genes listed for only part of it)]
(1) D-Glucose 1-phosphate <=> UDP-glucose. Reaction R00289 (UGP2), as in step 1 of reaction sequence 25.
(2) UDP-glucose <=> Amylose. UDP-glucose + Amylose <=> UDP + Amylose (R00292, EC 2.4.1.11). Catalysed by glycogen synthase: 140644723, GYS2 (140646316); glycogenin: GYG2 (140647904), GYG1 (140654134).
(3) From the substrate of step 1: D-Glucose 1-phosphate <=> ADP-glucose. Reaction R00948.
(4) ADP-glucose <=> Amylose. Reaction R02421.
(5) Amylose <=> Starch (R02110, EC 2.4.1.18). Catalysed by 1,4-alpha-glucan branching enzyme: GBE1 (140662493).

[Reaction sequence 78]
(1) Octanoyl-[acp] <=> [Glycine cleavage system H]-N6-octanoyl-L-lysine. Octanoyl-[acp] + Glycine cleavage system H <=> [Glycine cleavage system H]-N6-octanoyl-L-lysine + Acyl-carrier protein (R12428, EC 2.3.1.181). Catalysed by lipoyl(octanoyl) transferase 2: LIPT2 (140646670).
(2) [Glycine cleavage system H]-N6-octanoyl-L-lysine <=> Dihydrolipoylprotein. [Glycine cleavage system H]-N6-octanoyl-L-lysine + [Fe-S] cluster scaffold protein carrying a [4Fe-4S]2+ cluster + 2 S-Adenosyl-L-methionine + 2 Reduced [2Fe-2S] ferredoxin + 8 H+ <=> Dihydrolipoylprotein + [Fe-S] cluster scaffold protein + 2 Hydrogen sulfide + 4 Fe2+ + 2 L-Methionine + 2 5'-Deoxyadenosine + 2 Oxidized [2Fe-2S] ferredoxin (R12424, EC 2.8.1.8). Catalysed by lipoyl synthase: LIAS (140652224).
(3) Dihydrolipoylprotein <=> Enzyme N6-(dihydrolipoyl)lysine. Dihydrolipoylprotein + Lipoyl-carrier protein E2 <=> Glycine cleavage system H + Enzyme N6-(dihydrolipoyl)lysine (R12432, EC 2.3.1.204). Catalysed by lipoyltransferase 1: LIPT1 (140646163).

[Reaction sequence 79]
(1) Betaine <=> N,N-Dimethylglycine. Betaine + L-Homocysteine <=> N,N-Dimethylglycine + L-Methionine (R02821, EC 2.1.1.5). Catalysed by betaine-homocysteine S-methyltransferase: 140650822.
(2) N,N-Dimethylglycine <=> Sarcosine. N,N-Dimethylglycine + Tetrahydrofolate + Electron-transferring flavoprotein <=> Sarcosine + 5,10-Methylenetetrahydrofolate + Reduced electron-transferring flavoprotein (R01565, EC 1.5.8.4). Catalysed by dimethylglycine dehydrogenase: DMGDH (140650868).
(3) Sarcosine <=> Glycine. Sarcosine + Tetrahydrofolate + Electron-transferring flavoprotein <=> Glycine + 5,10-Methylenetetrahydrofolate + Reduced electron-transferring flavoprotein (R00611, EC 1.5.8.3). Catalysed by sarcosine dehydrogenase: SARDH (140661336).

[Reaction sequence 80]
(1) D-Mannose <=> D-Mannose 6-phosphate. ATP + D-Mannose <=> ADP + D-Mannose 6-phosphate (R01326, EC 2.7.1.1). Catalysed by hexokinase: 140655336.
(2) D-Mannose 6-phosphate <=> D-Mannose 1-phosphate (R01818, EC 5.4.2.8). Catalysed by phosphomannomutase: PMM1 (140654627), PMM2 (140659050).
(3) D-Mannose 1-phosphate <=> GDP-mannose. GTP + D-Mannose 1-phosphate <=> Diphosphate + GDP-mannose (R00885, EC 2.7.7.13). Catalysed by mannose-1-phosphate guanylyltransferase: GMPPA (140657582), GMPPB (140658268).

[Reaction sequence 81]
(1) L-Arginine <=> L-Ornithine. L-Arginine + H2O <=> L-Ornithine + Urea (R00551, EC 3.5.3.1). Catalysed by arginase: ARG2 (140652873).
(2) L-Ornithine <=> Putrescine. L-Ornithine <=> Putrescine + CO2 (R00670, EC 4.1.1.17). Catalysed by ornithine decarboxylase: ODC1 (140650388).

[Reaction sequence 82]
(1) N-Acylsphingosine <=> Glucosylceramide. UDP-glucose + N-Acylsphingosine <=> UDP + Glucosylceramide (R01497, EC 2.4.1.80). Catalysed by ceramide glucosyltransferase: UGCG (140651310).
(2) Glucosylceramide <=> Lactosylceramide. Glucosylceramide + UDP-alpha-D-galactose <=> Lactosylceramide + UDP (R03354, EC 2.4.1.274). Catalysed by beta-1,4-galactosyltransferase 6: B4GALT6 (140647686); beta-1,4-galactosyltransferase 5: B4GALT5 (140659542).

[Reaction sequence 83]
(1) L-Glutamate <=> gamma-L-Glutamyl-L-cysteine. ATP + L-Glutamate + L-Cysteine <=> ADP + Orthophosphate + gamma-L-Glutamyl-L-cysteine (R00894, EC 6.3.2.2). Catalysed by glutamate---cysteine ligase catalytic subunit: GCLC (140648831); glutamate---cysteine ligase regulatory subunit: GCLM (140654909).
(2) gamma-L-Glutamyl-L-cysteine <=> Glutathione. ATP + gamma-L-Glutamyl-L-cysteine + Glycine <=> ADP + Orthophosphate + Glutathione (R00497, EC 6.3.2.3). Catalysed by glutathione synthase: GSS (140659358).

[Reaction sequence 84]
(1) 7-Dehydrocholesterol <=> Vitamin D3. 7-Dehydrocholesterol + hn <=> Vitamin D3 (R03311). Non-enzymatic.
(2) Vitamin D3 <=> Calcidiol. Calcidiol + [Oxidized NADPH---hemoprotein reductase] + H2O <=> Vitamin D3 + [Reduced NADPH---hemoprotein reductase] + Oxygen (R03611, EC 1.14.14.24). Catalysed by vitamin D 25-hydroxylase: CYP2R1 (140652919).
(3) Calcidiol <=> Calcitriol. Calcidiol + 2 Reduced adrenal ferredoxin + 2 H+ + Oxygen <=> Calcitriol + Oxidized adrenal ferredoxin + H2O (R03610, EC 1.14.15.18). Catalysed by calcidiol 1-monooxygenase (25-hydroxyvitamin D3 1alpha-hydroxylase): CYP27B1 (140644484).

[Reaction sequence 85]
(1) Sphingosine <=> Sphingosine 1-phosphate. Sphingosine + ATP <=> Sphingosine 1-phosphate + ADP (R01926, EC 2.7.1.91). Catalysed by sphingosine kinase: SPHK2 (140644724), SPHK1 (140660222).
(2) Sphingosine 1-phosphate <=> Ethanolamine phosphate. Sphingosine 1-phosphate <=> Ethanolamine phosphate + Hexadecenal (R06516, EC 4.1.2.27). Catalysed by sphinganine-1-phosphate aldolase: SGPL1 (140655357).

[Reaction sequence 86]
(1) Lactosylceramide <=> Globotriaosylceramide. UDP-D-galactose + Lactosylceramide <=> UDP + Globotriaosylceramide (R05960, EC 2.4.1.228). Catalysed by lactosylceramide 4-alpha-galactosyltransferase: 140646337, 140646343.
(2) Globotriaosylceramide <=> Globoside. UDP-N-acetyl-D-galactosamine + Globotriaosylceramide <=> UDP + Globoside (R05962, EC 2.4.1.79). Catalysed by galactosylgalactosylglucosylceramide beta-D-acetylgalactosaminyltransferase: B3GALNT1 (140654794).

[Reaction sequence 87]
(1) Lactosylceramide <=> Lc3Cer. UDP-N-acetyl-D-glucosamine + Lactosylceramide <=> UDP + Lc3Cer (R05971, EC 2.4.1.206). Catalysed by beta-1,3-N-acetylglucosaminyltransferase 5: B3GNT5 (140654154).
(2) Lc3Cer <=> Lc4Cer. UDP-D-galactose + Lc3Cer <=> UDP + Lc4Cer (R06006, EC 2.4.1.86). Catalysed by beta-1,3-galactosyltransferase 5: B3GALT5 (140644231); beta-1,3-galactosyltransferase 1: B3GALT1 (140657495).

[Reaction sequence 88]
(1) Starch <=> D-Glucose 1-phosphate. Starch + Orthophosphate <=> Amylose + D-Glucose 1-phosphate (R02111, EC 2.4.1.1). Catalysed by glycogen phosphorylase: PYGB (140649665), PYGL (140653116), PYGM (140660467); glycogen debranching enzyme: AGL (140654111).
(2) D-Glucose 1-phosphate <=> D-Glucose 6-phosphate (R08639, EC 5.4.2.2). Catalysed by phosphoglucomutase: PGM1 (140653878).

[Reaction sequence 89]
(1) GDP-mannose <=> GDP-4-dehydro-6-deoxy-D-mannose. GDP-mannose <=> GDP-4-dehydro-6-deoxy-D-mannose + H2O (R00888, EC 4.2.1.47). Catalysed by GDPmannose 4,6-dehydratase: GMDS (140647951).
(2) GDP-4-dehydro-6-deoxy-D-mannose <=> GDP-L-fucose. GDP-L-fucose + NADP+ <=> GDP-4-dehydro-6-deoxy-D-mannose + NADPH + H+ (R05692, EC 1.1.1.271). Catalysed by GDP-L-fucose synthase: GFUS (140647319).

[Reaction sequence 90 (genes listed for only part of it)]
(1) Cholesterol <=> 7alpha-Hydroxycholesterol. Cholesterol + Oxygen + [Reduced NADPH---hemoprotein reductase] <=> 7alpha-Hydroxycholesterol + [Oxidized NADPH---hemoprotein reductase] + H2O (R01463, EC 1.14.14.23). Catalysed by cholesterol 7alpha-monooxygenase: CYP7A1 (140646909).
(2) 7alpha-Hydroxycholesterol <=> 7alpha-Hydroxycholest-4-en-3-one. 7alpha-Hydroxycholesterol + NAD+ <=> 7alpha-Hydroxycholest-4-en-3-one + NADH + H+ (R04263, EC 1.1.1.181). Catalysed by cholest-5-ene-3beta,7alpha-diol 3beta-dehydrogenase: HSD3B7 (140645684), 140660690.
(3) 7alpha-Hydroxycholest-4-en-3-one <=> 4-Cholesten-7alpha,12alpha-diol-3-one. 7alpha-Hydroxycholest-4-en-3-one + [Reduced NADPH---hemoprotein reductase] + Oxygen <=> 4-Cholesten-7alpha,12alpha-diol-3-one + [Oxidized NADPH---hemoprotein reductase] + H2O (R04826, EC 1.14.14.139). Catalysed by sterol 12-alpha-hydroxylase: CYP8B1 (140647198).
(4) 4-Cholesten-7alpha,12alpha-diol-3-one <=> 7alpha,12alpha-Dihydroxy-5beta-cholestan-3-one. 7alpha,12alpha-Dihydroxy-5beta-cholestan-3-one + NADP+ <=> 4-Cholesten-7alpha,12alpha-diol-3-one + NADPH + H+ (R04823, EC 1.3.1.3). Catalysed by 3-oxo-5-beta-steroid 4-dehydrogenase: AKR1D1 (140646135).
(5) 7alpha,12alpha-Dihydroxy-5beta-cholestan-3-one <=> 3alpha,7alpha,12alpha-Trihydroxy-5beta-cholestane. Reaction R04824 or R04825.
(6) 3alpha,7alpha,12alpha-Trihydroxy-5beta-cholestane <=> 3alpha,7alpha,12alpha,26-Tetrahydroxy-5beta-cholestane. 3alpha,7alpha,12alpha-Trihydroxy-5beta-cholestane + Oxygen + 2 H+ + 2 Reduced adrenal ferredoxin <=> 3alpha,7alpha,12alpha,26-Tetrahydroxy-5beta-cholestane + H2O + 2 Oxidized adrenal ferredoxin (R04807, EC 1.14.15.15). Catalysed by cholestanetriol 26-monooxygenase: CYP27A1 (140657634).
(7) 3alpha,7alpha,12alpha,26-Tetrahydroxy-5beta-cholestane <=> 3alpha,7alpha,12alpha-Trihydroxy-5beta-cholestan-26-al (R08759, EC 1.14.15.15). Catalysed by cholestanetriol 26-monooxygenase: CYP27A1.
(8) 3alpha,7alpha,12alpha-Trihydroxy-5beta-cholestan-26-al <=> 3alpha,7alpha,12alpha-Trihydroxy-5beta-cholestanoate. 3alpha,7alpha,12alpha-Trihydroxy-5beta-cholestan-26-al + Oxygen + 2 H+ + 2 Reduced adrenal ferredoxin <=> 3alpha,7alpha,12alpha-Trihydroxy-5beta-cholestanoate + H2O + 2 Oxidized adrenal ferredoxin (R08761, EC 1.14.15.15). Catalysed by cholestanetriol 26-monooxygenase: CYP27A1.
(9) 3alpha,7alpha,12alpha-Trihydroxy-5beta-cholestanoate <=> (25R)-3alpha,7alpha,12alpha-Trihydroxy-5beta-cholestan-26-oyl-CoA. Reaction R08733.
(10) (25R)-3alpha,7alpha,12alpha-Trihydroxy-5beta-cholestan-26-oyl-CoA <=> (25S)-3alpha,7alpha,12alpha-Trihydroxy-5beta-cholestan-26-oyl-CoA (R08734, EC 5.1.99.4). Catalysed by alpha-methylacyl-CoA racemase: AMACR (140651043).
(11) (25S)-3alpha,7alpha,12alpha-Trihydroxy-5beta-cholestan-26-oyl-CoA <=> (24E)-3alpha,7alpha,12alpha-Trihydroxy-5beta-cholest-24-enoyl-CoA. Reaction R08735 (ACOX2), as in step 1 of reaction sequence 22.
(12) (24E)-3alpha,7alpha,12alpha-Trihydroxy-5beta-cholest-24-enoyl-CoA <=> (24R,25R)-3alpha,7alpha,12alpha,24-Tetrahydroxy-5beta-cholestanoyl-CoA. Reaction R04813 (HSD17B4), as in step 2 of reaction sequence 22.
(13) (24R,25R)-3alpha,7alpha,12alpha,24-Tetrahydroxy-5beta-cholestanoyl-CoA <=> 3alpha,7alpha,12alpha-Trihydroxy-5beta-24-oxocholestanoyl-CoA. Reaction R04812 (HSD17B4), as in step 3 of reaction sequence 22.
(14) 3alpha,7alpha,12alpha-Trihydroxy-5beta-24-oxocholestanoyl-CoA <=> Choloyl-CoA. Reaction R03719 (SCP2), as in step 4 of reaction sequence 22.
(15) Choloyl-CoA <=> Cholic acid. Choloyl-CoA + H2O <=> Cholic acid + CoA (R07296, EC 3.1.2.27). Catalysed by bile acid-CoA:amino acid N-acyltransferase: 140653057.
(16) From the product of step 2: 7alpha-Hydroxycholest-4-en-3-one <=> 7alpha-Hydroxy-5beta-cholestan-3-one. 7alpha-Hydroxy-5beta-cholestan-3-one + NADP+ <=> 7alpha-Hydroxycholest-4-en-3-one + NADPH + H+ (R04817, EC 1.3.1.3). Catalysed by 3-oxo-5-beta-steroid 4-dehydrogenase: AKR1D1.
(17) 7alpha-Hydroxy-5beta-cholestan-3-one <=> 3alpha,7alpha-Dihydroxy-5beta-cholestane. Reaction R04818 or R04819.
(18) 3alpha,7alpha-Dihydroxy-5beta-cholestane <=> 3alpha,7alpha,26-Trihydroxy-5beta-cholestane. 3alpha,7alpha-Dihydroxy-5beta-cholestane + Oxygen + 2 H+ + 2 Reduced adrenal ferredoxin <=> 3alpha,7alpha,26-Trihydroxy-5beta-cholestane + H2O + 2 Oxidized adrenal ferredoxin (R04806, EC 1.14.15.15). Catalysed by cholestanetriol 26-monooxygenase: CYP27A1.
(19) 3alpha,7alpha,26-Trihydroxy-5beta-cholestane <=> 3alpha,7alpha-Dihydroxy-5beta-cholestan-26-al (R08758, EC 1.14.15.15). Catalysed by cholestanetriol 26-monooxygenase: CYP27A1.
(20) 3alpha,7alpha-Dihydroxy-5beta-cholestan-26-al <=> 3alpha,7alpha-Dihydroxy-5beta-cholestanate. 3alpha,7alpha-Dihydroxy-5beta-cholestan-26-al + Oxygen + 2 H+ + 2 Reduced adrenal ferredoxin <=> 3alpha,7alpha-Dihydroxy-5beta-cholestanate + H2O + 2 Oxidized adrenal ferredoxin (R08760, EC 1.14.15.15). Catalysed by cholestanetriol 26-monooxygenase: CYP27A1.
(21) 3alpha,7alpha-Dihydroxy-5beta-cholestanate <=> (25R)-3alpha,7alpha-Dihydroxy-5beta-cholestanoyl-CoA. Reaction R08738.
(22) (25R)-3alpha,7alpha-Dihydroxy-5beta-cholestanoyl-CoA <=> (25S)-3alpha,7alpha-Dihydroxy-5beta-cholestanoyl-CoA (R08739, EC 5.1.99.4). Catalysed by alpha-methylacyl-CoA racemase: AMACR.
(23) (25S)-3alpha,7alpha-Dihydroxy-5beta-cholestanoyl-CoA <=> (24E)-3alpha,7alpha-Dihydroxy-5beta-cholest-24-enoyl-CoA. Reaction R08740 (ACOX2), as in step 5 of reaction sequence 22.
(24) (24E)-3alpha,7alpha-Dihydroxy-5beta-cholest-24-enoyl-CoA <=> (24R,25R)-3alpha,7alpha,24-Trihydroxy-5beta-cholestanoyl-CoA. Reaction R04809 (HSD17B4), as in step 6 of reaction sequence 22.
(25) (24R,25R)-3alpha,7alpha,24-Trihydroxy-5beta-cholestanoyl-CoA <=> 3alpha,7alpha-Dihydroxy-5beta-24-oxocholestanoyl-CoA. Reaction R04810 (HSD17B4), as in step 7 of reaction sequence 22.
(26) 3alpha,7alpha-Dihydroxy-5beta-24-oxocholestanoyl-CoA <=> Chenodeoxycholoyl-CoA. Reaction R04811 (SCP2), as in step 8 of reaction sequence 22.
(27) Chenodeoxycholoyl-CoA <=> Chenodeoxycholate. Chenodeoxycholate + CoA <=> Chenodeoxycholoyl-CoA + H2O (R03974, EC 3.1.2.27). Catalysed by bile acid-CoA:amino acid N-acyltransferase: 140653057.

[Reaction sequence 91 (genes listed for only part of it)]
(1) D-Ribulose 1,5-bisphosphate <=> 2-Phosphoglycolate + 3-Phospho-D-glycerate. Reaction R03140.
(2) 2-Phosphoglycolate <=> Glycolate. 2-Phosphoglycolate + H2O <=> Glycolate + Orthophosphate (R01334, EC 3.1.3.18). Catalysed by phosphoglycolate phosphatase: PGP (140658797).
(3) Glycolate + Oxygen <=> Glyoxylate + Hydrogen peroxide (R00475, EC 1.1.3.15). Catalysed by (S)-2-hydroxy-acid oxidase: HAO2 (140646717), HAO1 (140650373).
(4) Hydrogen peroxide => Oxygen. 2 Hydrogen peroxide <=> Oxygen + 2 H2O (R00009, EC 1.11.1.6). Catalysed by catalase: CAT (140653564).
(5) From the product of step 3: Glyoxylate + L-Glutamate <=> 2-Oxoglutarate + Glycine. Glycine + 2-Oxoglutarate <=> Glyoxylate + L-Glutamate (R00372, EC 2.6.1.44). Catalysed by alanine-glyoxylate transaminase / (R)-3-amino-2-methylpropionate-pyruvate transaminase: AGXT2 (140650811); alanine-glyoxylate transaminase / serine-glyoxylate transaminase / serine-pyruvate transaminase: AGXT (140654231).
  Alternative to step 5: Glyoxylate <=> Glycine. L-Alanine + Glyoxylate <=> Pyruvate + Glycine (R00369, EC 2.6.1.44). Catalysed by alanine-glyoxylate transaminase / (R)-3-amino-2-methylpropionate-pyruvate transaminase: AGXT2; alanine-glyoxylate transaminase / serine-glyoxylate transaminase / serine-pyruvate transaminase: AGXT.
(6) Glycine <=> L-Serine. Reaction R00945 (SHMT2, SHMT1), as in step 1 of reaction sequence 50.
(7) L-Serine + Glyoxylate <=> Hydroxypyruvate + Glycine (R00588, EC 2.6.1.45). Catalysed by alanine-glyoxylate transaminase / serine-glyoxylate transaminase / serine-pyruvate transaminase: AGXT.
(8) Hydroxypyruvate <=> D-Glycerate. D-Glycerate + NAD+ <=> Hydroxypyruvate + NADH + H+ (R01388, EC 1.1.1.81). Catalysed by glyoxylate/hydroxypyruvate reductase: GRHPR (140651411). Alternatively: D-Glycerate + NADP+ <=> Hydroxypyruvate + NADPH + H+ (R01392, EC 1.1.1.79, 1.1.1.81). Catalysed by glyoxylate/hydroxypyruvate reductase: GRHPR.
(9) D-Glycerate <=> 3-Phospho-D-glycerate. Reaction R01514.
(10) From the product of step 7: Glycine <=> Ammonia. Reaction R01221 (GLDC, DLD, AMT, GCSH), as in step 4 of reaction sequence 54.

[Reaction sequence 92]
(1) GTP <=> Formamidopyrimidine nucleoside triphosphate. Reaction R00428 (GCH1), as in step 1 of reaction sequence 31.

Name of this pathway: Metabolic pathways - Ciconia boyciana (Oriental stork)
KEGG pathway cboy01100
